Biosynthesis of secondary metabolites - Metamycoplasma hominis ATCC 23114
KEGG pathway mho01110
Organism: Metamycoplasma hominis ATCC 23114 (Prokaryotes > Bacteria > Mycoplasmatota > Metamycoplasma)
Derived from the reference map by orthology, which does not show that the pathway is active here.
Class: Pathway map

[Reactions]
- Glycine <=> L-Serine. 5,10-Methylenetetrahydrofolate + Glycine + H2O <=> Tetrahydrofolate + L-Serine (R00945, EC 2.1.2.1). Catalysed by glycine hydroxymethyltransferase: glyA (MHO_4650).
- 5-Amino-6-(5'-phospho-D-ribitylamino)uracil <=> 5-Amino-6-(1-D-ribitylamino)uracil. 5-Amino-6-(5'-phospho-D-ribitylamino)uracil + H2O <=> 5-Amino-6-(1-D-ribitylamino)uracil + Orthophosphate (R07280, EC 3.1.3.104). Catalysed by 5-amino-6-(5-phospho-D-ribitylamino)uracil phosphatase: MHO_3310.
- Riboflavin <=> FMN. ATP + Riboflavin <=> ADP + FMN (R00549, EC 2.7.1.26). Catalysed by riboflavin kinase / FMN adenylyltransferase: ribF (MHO_2380).
- FMN <=> FAD. ATP + FMN <=> Diphosphate + FAD (R00161, EC 2.7.7.2). Catalysed by riboflavin kinase / FMN adenylyltransferase: ribF.
- L-Methionine <=> S-Adenosyl-L-methionine. Orthophosphate + Diphosphate + S-Adenosyl-L-methionine <=> ATP + L-Methionine + H2O (R00177, EC 2.5.1.6). Catalysed by S-adenosylmethionine synthetase: metK (MHO_3640).
- Carbamoyl phosphate <=> L-Citrulline. Carbamoyl phosphate + L-Ornithine <=> Orthophosphate + L-Citrulline (R01398, EC 2.1.3.3). Catalysed by ornithine carbamoyltransferase: arcB (MHO_0640).
- Pyruvate <=> Phosphoenolpyruvate. ATP + Pyruvate <=> ADP + Phosphoenolpyruvate (R00200, EC 2.7.1.40). Catalysed by pyruvate kinase: pyk (MHO_4180).
- 3-Phospho-D-glycerate <=> 3-Phospho-D-glyceroyl phosphate. ATP + 3-Phospho-D-glycerate <=> ADP + 3-Phospho-D-glyceroyl phosphate (R01512, EC 2.7.2.3). Catalysed by phosphoglycerate kinase: pgk (MHO_0490).
- 2-Phospho-D-glycerate <=> Phosphoenolpyruvate. 2-Phospho-D-glycerate <=> Phosphoenolpyruvate + H2O (R00658, EC 4.2.1.11). Catalysed by enolase 1/2/3: eno (MHO_0890).
- 2-Phospho-D-glycerate <=> 3-Phospho-D-glycerate (R01518, EC 5.4.2.12). Catalysed by 2,3-bisphosphoglycerate-independent phosphoglycerate mutase: MHO_3810.
- Ammonia <=> Carbamoyl phosphate. ATP + Ammonia + HCO3- <=> ADP + Carbamoyl phosphate + H2O (R00150, EC 2.7.2.2). Catalysed by carbamate kinase: arcC (MHO_0630).
- Phosphatidate <=> CDP-diacylglycerol. CTP + Phosphatidate <=> Diphosphate + CDP-diacylglycerol (R01799, EC 2.7.7.41). Catalysed by phosphatidate cytidylyltransferase: cdsA (MHO_4620).
- Phosphatidate <=> 1-Acyl-sn-glycerol 3-phosphate. Phosphatidate + CoA <=> 1-Acyl-sn-glycerol 3-phosphate + Acyl-CoA (R02241, EC 2.3.1.51). Catalysed by 1-acyl-sn-glycerol-3-phosphate acyltransferase: plsC (MHO_0390).
- sn-Glycerol 3-phosphate <=> Glycerone phosphate. sn-Glycerol 3-phosphate + NAD+ <=> Glycerone phosphate + NADH + H+ (R00842, EC 1.1.1.94). Catalysed by glycerol-3-phosphate dehydrogenase (NAD(P)+): gpsA (MHO_1690).
- sn-Glycerol 3-phosphate <=> Glycerone phosphate. sn-Glycerol 3-phosphate + NADP+ <=> Glycerone phosphate + NADPH + H+ (R00844, EC 1.1.1.94). Catalysed by glycerol-3-phosphate dehydrogenase (NAD(P)+): gpsA.
- sn-Glycerol 3-phosphate <=> 1-Acyl-sn-glycerol 3-phosphate. Acyl phosphate + sn-Glycerol 3-phosphate <=> 1-Acyl-sn-glycerol 3-phosphate + Orthophosphate (R12241, EC 2.3.1.275). Catalysed by acyl phosphate:glycerol-3-phosphate acyltransferase: MHO_4370.
- D-Ribulose 5-phosphate <=> D-Xylulose 5-phosphate (R01529, EC 5.1.3.1). Catalysed by ribulose-phosphate 3-epimerase: rpe (MHO_4900).
- D-Fructose 1,6-bisphosphate <=> Glycerone phosphate + D-Glyceraldehyde 3-phosphate (R01068, EC 4.1.2.13). Catalysed by fructose-bisphosphate aldolase, class II: fba (MHO_0670).
- D-Glyceraldehyde 3-phosphate <=> Glycerone phosphate (R01015, EC 5.3.1.1). Catalysed by triosephosphate isomerase (TIM): tpiA (MHO_2400).
- D-Glyceraldehyde 3-phosphate <=> 3-Phospho-D-glyceroyl phosphate. D-Glyceraldehyde 3-phosphate + Orthophosphate + NAD+ <=> 3-Phospho-D-glyceroyl phosphate + NADH + H+ (R01061, EC 1.2.1.12). Catalysed by glyceraldehyde 3-phosphate dehydrogenase (phosphorylating): gap (MHO_5150).
- D-Glyceraldehyde 3-phosphate + D-Fructose 6-phosphate <=> D-Erythrose 4-phosphate + D-Xylulose 5-phosphate. D-Fructose 6-phosphate + D-Glyceraldehyde 3-phosphate <=> D-Erythrose 4-phosphate + D-Xylulose 5-phosphate (R01067, EC 2.2.1.1). Catalysed by transketolase: tktA (MHO_1770).
- D-Glyceraldehyde 3-phosphate + Sedoheptulose 7-phosphate <=> D-Xylulose 5-phosphate + D-Ribose 5-phosphate. Sedoheptulose 7-phosphate + D-Glyceraldehyde 3-phosphate <=> D-Ribose 5-phosphate + D-Xylulose 5-phosphate (R01641, EC 2.2.1.1). Catalysed by transketolase: tktA.
- D-Ribose 5-phosphate <=> 5-Phospho-alpha-D-ribose 1-diphosphate. ATP + D-Ribose 5-phosphate <=> AMP + 5-Phospho-alpha-D-ribose 1-diphosphate (R01049, EC 2.7.6.1). Catalysed by ribose-phosphate pyrophosphokinase: prs (MHO_3550).
- D-Ribose 5-phosphate <=> D-Ribulose 5-phosphate (R01056, EC 5.3.1.6). Catalysed by ribose 5-phosphate isomerase B: rpiB (MHO_3880).
- L-Arginine <=> L-Citrulline. L-Arginine + H2O <=> L-Citrulline + Ammonia (R00552, EC 3.5.3.6). Catalysed by arginine deiminase: arcA (MHO_0690).
- alpha-D-Glucose 6-phosphate <=> beta-D-Glucose 6-phosphate (R02739, EC 5.3.1.9). Catalysed by glucose-6-phosphate isomerase: pgi (MHO_3590).
- alpha-D-Glucose 6-phosphate <=> beta-D-Fructose 6-phosphate (R02740, EC 5.3.1.9). Catalysed by glucose-6-phosphate isomerase: pgi.
- alpha-D-Glucose 6-phosphate <=> D-Fructose 6-phosphate (R13199, EC 5.3.1.9). Catalysed by glucose-6-phosphate isomerase: pgi.
- D-Glucose 6-phosphate <=> D-Fructose 6-phosphate (R00771, EC 5.3.1.9). Catalysed by glucose-6-phosphate isomerase: pgi.
- Aminofructose 6-phosphate <=> Iminoerythrose 4-phosphate. Aminofructose 6-phosphate + D-Ribose 5-phosphate <=> Iminoerythrose 4-phosphate + Sedoheptulose 7-phosphate (R06590, EC 2.2.1.1). Catalysed by transketolase: tktA.
- AMP <=> ADP. ATP + AMP <=> 2 ADP (R00127, EC 2.7.4.3). Catalysed by adenylate kinase: adk (MHO_2780).
- Xanthosine 5'-phosphate <=> Xanthine. Xanthosine 5'-phosphate + Diphosphate <=> Xanthine + 5-Phospho-alpha-D-ribose 1-diphosphate (R02142, EC 2.4.2.8). Catalysed by hypoxanthine phosphoribosyltransferase: hpt (MHO_1940).
- Xanthosine <=> Xanthine. Xanthosine + Orthophosphate <=> Xanthine + alpha-D-Ribose 1-phosphate (R02297, EC 2.4.2.1). Catalysed by purine-nucleoside phosphorylase: deoD (MHO_3350).
- L-Asparagine <=> L-Aspartate. ATP + L-Aspartate + Ammonia <=> AMP + Diphosphate + L-Asparagine (R00483, EC 6.3.1.1). Catalysed by aspartate--ammonia ligase: asnA (MHO_3650).
- (S)-Lactate <=> Pyruvate. (S)-Lactate + NAD+ <=> Pyruvate + NADH + H+ (R00703, EC 1.1.1.27). Catalysed by L-lactate dehydrogenase: ldh (MHO_3580).
- Apo-[acyl-carrier protein] <=> Acyl-carrier protein. CoA + Apo-[acyl-carrier protein] <=> Adenosine 3',5'-bisphosphate + Acyl-carrier protein (R01625, EC 2.7.8.7). Catalysed by holo-[acyl-carrier protein] synthase: acpS (MHO_0380).

[Other genes on the map]
- plsX (MHO_4680): Fatty acid/phospholipid synthesis protein [K03621; EC 2.3.1.274]
